Biosynthesis of nucleotide sugars - Parasphingorhabdus halotolerans
KEGG pathway phao01250
Organism: Parasphingorhabdus halotolerans (Prokaryotes > Bacteria > Alphaproteobacteria > Parasphingorhabdus)
Genes are placed on KEGG's reference pathway by orthology. The organism may not use every step.
Class: Pathway map

UDP-MurNAc biosynthesis, Fru-6P => UDP-MurNAc (module M00995, complete in this genome)
(1) D-Fructose 6-phosphate => D-Glucosamine 6-phosphate. L-Glutamine + D-Fructose 6-phosphate <=> L-Glutamate + D-Glucosamine 6-phosphate (R00768, EC 2.6.1.16). Catalysed by glutamine---fructose-6-phosphate transaminase (isomerizing): glmS (HF685_03500).
(2) D-Glucosamine 6-phosphate => alpha-D-Glucosamine 1-phosphate. alpha-D-Glucosamine 1-phosphate <=> D-Glucosamine 6-phosphate (R02060, EC 5.4.2.10). Catalysed by phosphoglucosamine mutase: HF685_04135.
(3) alpha-D-Glucosamine 1-phosphate => N-Acetyl-alpha-D-glucosamine 1-phosphate. Acetyl-CoA + alpha-D-Glucosamine 1-phosphate <=> CoA + N-Acetyl-alpha-D-glucosamine 1-phosphate (R05332, EC 2.3.1.157). Catalysed by bifunctional UDP-N-acetylglucosamine pyrophosphorylase / glucosamine-1-phosphate N-acetyltransferase: glmU (HF685_03520).
(4) N-Acetyl-alpha-D-glucosamine 1-phosphate => UDP-N-acetyl-alpha-D-glucosamine. UTP + N-Acetyl-alpha-D-glucosamine 1-phosphate <=> Diphosphate + UDP-N-acetyl-alpha-D-glucosamine (R00416, EC 2.7.7.23). Catalysed by bifunctional UDP-N-acetylglucosamine pyrophosphorylase / glucosamine-1-phosphate N-acetyltransferase: glmU.
(5) UDP-N-acetyl-alpha-D-glucosamine => UDP-N-acetyl-3-(1-carboxyvinyl)-D-glucosamine. Phosphoenolpyruvate + UDP-N-acetyl-alpha-D-glucosamine <=> UDP-N-acetyl-3-(1-carboxyvinyl)-D-glucosamine + Orthophosphate (R00660, EC 2.5.1.7). Catalysed by UDP-N-acetylglucosamine 1-carboxyvinyltransferase: murA (HF685_11390).
(6) UDP-N-acetyl-3-(1-carboxyvinyl)-D-glucosamine => UDP-N-acetylmuramate. UDP-N-acetylmuramate + NAD+ <=> UDP-N-acetyl-3-(1-carboxyvinyl)-D-glucosamine + NADH + H+ (R03191, EC 1.3.1.98). Catalysed by UDP-N-acetylmuramate dehydrogenase: murB (HF685_06770). Alternatively: UDP-N-acetylmuramate + NADP+ <=> UDP-N-acetyl-3-(1-carboxyvinyl)-D-glucosamine + NADPH + H+ (R03192, EC 1.3.1.98). Catalysed by UDP-N-acetylmuramate dehydrogenase: murB.

UDP-L-FucNAc biosynthesis, UDP-GlcNAc => UDP-L-FucNAc (module M00923, complete in this genome)
(1) UDP-N-acetyl-alpha-D-glucosamine => UDP-2-acetamido-2,6-dideoxy-beta-L-arabino-hexos-4-ulose. UDP-N-acetyl-alpha-D-glucosamine <=> UDP-2-acetamido-2,6-dideoxy-beta-L-arabino-hexos-4-ulose + H2O (R09697, EC 4.2.1.115). Catalysed by UDP-N-acetylglucosamine 4,6-dehydratase: HF685_11065.
(2) UDP-2-acetamido-2,6-dideoxy-beta-L-arabino-hexos-4-ulose <=> UDP-2-acetamido-2,6-dideoxy-beta-L-lyxo-4-hexulose (R12553, EC 1.1.1.367). Catalysed by UDP-2-acetamido-2,6-beta-L-arabino-hexul-4-ose reductase: HF685_11060.
(3) UDP-2-acetamido-2,6-dideoxy-beta-L-lyxo-4-hexulose => UDP-2-acetamido-2,6-dideoxy-beta-L-talose. UDP-2-acetamido-2,6-dideoxy-beta-L-lyxo-4-hexulose + NADPH + H+ <=> UDP-2-acetamido-2,6-dideoxy-beta-L-talose + NADP+ (R12552, EC 1.1.1.367). Catalysed by UDP-2-acetamido-2,6-beta-L-arabino-hexul-4-ose reductase: HF685_11060.
(4) UDP-2-acetamido-2,6-dideoxy-beta-L-talose <=> UDP-N-acetyl-beta-L-fucosamine (R10676, EC 5.1.3.28). Catalysed by UDP-N-acetyl-L-fucosamine synthase: wecB (HF685_11055).

GDP-Man biosynthesis, Fru-6P => GDP-Man (module M01000, complete in this genome)
(1) D-Fructose 6-phosphate <=> D-Mannose 6-phosphate. D-Mannose 6-phosphate <=> D-Fructose 6-phosphate (R00772, EC 5.3.1.8). Catalysed by mannose-6-phosphate isomerase: HF685_05010.
(2) D-Mannose 6-phosphate <=> D-Mannose 1-phosphate (R01818, EC 5.4.2.8). Catalysed by phosphomannomutase: HF685_10355.
(3) D-Mannose 1-phosphate => GDP-mannose. GTP + D-Mannose 1-phosphate <=> Diphosphate + GDP-mannose (R00885, EC 2.7.7.13). Catalysed by mannose-1-phosphate guanylyltransferase: HF685_05015.

UDP-GlcA/GalA biosynthesis, UDP-Glc => UDP-GlcA => UDP-GalA (module M00999, complete in this genome)
(1) UDP-glucose => UDP-glucuronate. UDP-glucose + H2O + 2 NAD+ <=> UDP-glucuronate + 2 NADH + 2 H+ (R00286, EC 1.1.1.22). Catalysed by UDPglucose 6-dehydrogenase: HF685_05005.
(2) UDP-glucuronate <=> UDP-D-galacturonate (R01385, EC 5.1.3.6). Catalysed by UDP-glucuronate 4-epimerase: HF685_10705.

UDP-ManNAcA biosynthesis, UDP-GlcNAc => UDP-ManNAcA (module M01014, complete in this genome)
(1) UDP-N-acetyl-alpha-D-glucosamine <=> UDP-N-acetyl-D-mannosamine (R00420, EC 5.1.3.14). Catalysed by UDP-N-acetylglucosamine 2-epimerase (non-hydrolysing): wecB (HF685_11145).
(2) UDP-N-acetyl-D-mannosamine => UDP-N-acetyl-D-mannosaminouronate. UDP-N-acetyl-D-mannosamine + 2 NAD+ + H2O <=> UDP-N-acetyl-D-mannosaminouronate + 2 NADH + 2 H+ (R03317, EC 1.1.1.336). Catalysed by UDP-N-acetyl-D-mannosaminuronic acid dehydrogenase: wecC (HF685_11150).

UDP-Glc biosynthesis, Glc => UDP-Glc (module M00549, partly present)
(1) alpha-D-Glucose => alpha-D-Glucose 6-phosphate. ATP + alpha-D-Glucose <=> ADP + alpha-D-Glucose 6-phosphate (R01786, EC 2.7.1.2). Catalysed by glucokinase: glk (HF685_15390).
(2) alpha-D-Glucose 6-phosphate => D-Glucose 1-phosphate. Reaction R00959. No gene is listed for this step.
(3) D-Glucose 1-phosphate => UDP-glucose. UTP + D-Glucose 1-phosphate <=> Diphosphate + UDP-glucose (R00289, EC 2.7.7.9). Catalysed by UTP--glucose-1-phosphate uridylyltransferase: HF685_12925.

CDP-Abe biosynthesis, Glc-1P => CDP-Abe (module M01030, partly present)
(1) D-Glucose 1-phosphate => CDP-glucose. CTP + D-Glucose 1-phosphate <=> Diphosphate + CDP-glucose (R00956, EC 2.7.7.33). Catalysed by glucose-1-phosphate cytidylyltransferase: rfbF (HF685_03875).
(2) CDP-glucose => CDP-4-dehydro-6-deoxy-D-glucose. CDP-glucose <=> CDP-4-dehydro-6-deoxy-D-glucose + H2O (R02426, EC 4.2.1.45). Catalysed by CDP-glucose 4,6-dehydratase: rfbG (HF685_03870).
(3) CDP-4-dehydro-6-deoxy-D-glucose => CDP-4-dehydro-3,6-dideoxy-D-glucose. Reaction R03391 or R03392. No gene is listed for this step.
(4) CDP-4-dehydro-3,6-dideoxy-D-glucose => CDP-abequose. Reaction R08711. No gene is listed for this step.

UDP-MurNAc biosynthesis, anhMurNAc => UDP-MurNAc (module M00996, partly present)
(1) 1,6-Anhydro-N-acetyl-beta-muramate => N-Acetylmuramic acid 6-phosphate. Reaction R12755. No gene is listed for this step.
(2) N-Acetylmuramic acid 6-phosphate => N-Acetylmuramate. Reaction R11785. No gene is listed for this step.
(3) N-Acetylmuramate => N-Acetylmuramic acid alpha-1-phosphate. N-Acetylmuramate + ATP <=> N-Acetylmuramic acid alpha-1-phosphate + ADP (R11024, EC 2.7.1.221). Catalysed by N-acetylmuramate 1-kinase: HF685_01375.
(4) N-Acetylmuramic acid alpha-1-phosphate => UDP-N-acetylmuramate. N-Acetylmuramic acid alpha-1-phosphate + UTP <=> UDP-N-acetylmuramate + Diphosphate (R11025, EC 2.7.7.99). Catalysed by N-acetyl-alpha-D-muramate 1-phosphate uridylyltransferase: HF685_01380.

Further reactions
  UDP-N-acetyl-alpha-D-glucosamine => UDP-2-acetamido-4-dehydro-2,6-dideoxyglucose. UDP-N-acetyl-alpha-D-glucosamine <=> UDP-2-acetamido-4-dehydro-2,6-dideoxyglucose + H2O (R10266, EC 4.2.1.135). Catalysed by UDP-N-acetylglucosamine 4,6-dehydratase: HF685_11140.
  UDP-N-acetyl-alpha-D-glucosamine => UDP-N-acetyl-2-amino-2-deoxy-D-glucuronate. UDP-N-acetyl-alpha-D-glucosamine + 2 NAD+ + H2O <=> UDP-N-acetyl-2-amino-2-deoxy-D-glucuronate + 2 NADH + 2 H+ (R00421, EC 1.1.1.136). Catalysed by UDP-N-acetyl-D-glucosamine dehydrogenase: HF685_11020.
  UDP-2,3-diacetamido-2,3-dideoxy-alpha-D-glucuronate <=> UDP-2,3-diacetamido-2,3-dideoxy-alpha-D-mannuronate (R09600, EC 5.1.3.23). Catalysed by UDP-GlcNAc3NAcA epimerase: wecB (HF685_11090).
  alpha-D-Galactose => alpha-D-Galactose 1-phosphate. ATP + alpha-D-Galactose <=> ADP + alpha-D-Galactose 1-phosphate (R01092, EC 2.7.1.6). Catalysed by galactokinase: galK (HF685_05085).
  UDP-glucose <=> UDP-alpha-D-galactose (R00291, EC 5.1.3.2). Catalysed by UDP-glucose 4-epimerase: galE (HF685_10185).
  alpha-D-Glucose 6-phosphate <=> D-Fructose 6-phosphate (R13199, EC 5.3.1.9). Catalysed by glucose-6-phosphate isomerase: pgi (HF685_02370).
  N-Acetyl-D-glucosamine => N-Acetyl-alpha-D-glucosamine 1-phosphate. N-Acetyl-D-glucosamine + ATP <=> N-Acetyl-alpha-D-glucosamine 1-phosphate + ADP (R08968, EC 2.7.1.162, 2.7.1.-). Catalysed by N-acetylmuramate 1-kinase: HF685_01375.

Modules complete in this genome
  UDP-L-FucNAc biosynthesis, UDP-GlcNAc => UDP-L-FucNAc (M00923)
  UDP-GlcNAc biosynthesis, prokaryotes, Fru-6P => UDP-GlcNAc (M00909)
  UDP-MurNAc biosynthesis, Fru-6P => UDP-MurNAc (M00995)
  UDP-GlcA/GalA biosynthesis, UDP-Glc => UDP-GlcA => UDP-GalA (M00999)
  UDP-ManNAcA biosynthesis, UDP-GlcNAc => UDP-ManNAcA (M01014)
  GDP-Man biosynthesis, Fru-6P => GDP-Man (M01000)
